One subsystem of blankName (saracardoso/Metabolic_Models), a genome-scale metabolic model of Homo sapiens: 11 reactions and 8 genes.

1. MAR06393
   hydroxide + monodehydroascorbate → dehydroascorbic acid + H2O  (cytosol)
   Evidence: PMID 11160563 Closed in the default model.

2. MAR06396
   dehydroascorbic acid + H+ + NADPH → ascorbate + NADP+  (cytosol)
   Genes: GLRX2 or GLRX
   MetaNetX MNXR97152

3. MAR06394, EC 1.8.5.-
   ascorbate + lipoic acid → dehydroascorbic acid + dihydrolipoate  (cytosol)
   Evidence: PMID 11160563
   MetaNetX MNXR103756 Closed in the default model.

4. MAR08620
   dehydroascorbic acid + 2 GSH → ascorbate + GSSG  (cytosol)
   KEGG R01108; MetaNetX MNXR100442 Closed in the default model.

5. MAR08619
   ascorbate + 2 H+ + 2 O2- → dehydroascorbic acid + 2 H2O2  (cytosol)
   MetaNetX MNXR96044 Closed in the default model.

6. MAR08621
   dehydroascorbic acid + H2O → 2,3-diketo-L-gulonate  (cytosol)
   KEGG R04785; MetaNetX MNXR97151 Closed in the default model.

7. MAR08624
   2,3-diketo-L-gulonate + H2O2 → 2 H+ + oxalate + threonate  (cytosol)
   MetaNetX MNXR97691 Closed in the default model.

8. MAR08345
   D-glucurono-6,3-lactone + H2O → glucuronate + H+  (endoplasmic reticulum)
   MetaNetX MNXR105169 Closed in the default model.

9. MAR08346
   H2O + L-gulono-1,4-lactone → H+ + L-gulonate  (endoplasmic reticulum)
   Genes: RGN
   Rhea 42519, 42516; KEGG R02933; MetaNetX MNXR100250 Closed in the default model.

10. MAR08348
   D-glucurono-6,3-lactone + H+ + NADPH → L-gulono-1,4-lactone + NADP+  (cytosol)
   MetaNetX MNXR100269 Closed in the default model.

11. MAR08349, EC 1.2.1.3
   D-glucurono-6,3-lactone + 2 H2O + NAD+ → D-glucarate + 3 H+ + NADH  (cytosol)
   Genes: ALDH3A2 or ALDH2 or ALDH1B1 or ALDH9A1 or ALDH7A1
   KEGG R02957; MetaNetX MNXR100148, MNXR95753 Closed in the default model.

Genes: GLRX2, GLRX, RGN, ALDH3A2, ALDH2, ALDH1B1, ALDH9A1, ALDH7A1

Subsystem: Ascorbate and aldarate metabolism